A KEGG organism pathway
Organism: Bradyrhizobium sp. SK17 (Prokaryotes > Bacteria > Alphaproteobacteria > Bradyrhizobium) (part 2 of 3)
Projected from a reference pathway through KEGG orthologs, so not all of it need apply to this organism.

Further reactions:
* p-Cumate <=> cis-2,3-Dihydroxy-2,3-dihydro-p-cumate. p-Cumate + Oxygen + NADH + H+ <=> cis-2,3-Dihydroxy-2,3-dihydro-p-cumate + NAD+ (R05247, EC 1.14.12.25). Catalysed by p-cumate 2,3-dioxygenase subunit alpha: CWS35_25065; p-cumate 2,3-dioxygenase subunit beta: CWS35_25070; p-cumate 2,3-dioxygenase ferredoxin component: CWS35_25080.
* cis-2,3-Dihydroxy-2,3-dihydro-p-cumate <=> 2,3-Dihydroxy-p-cumate. cis-2,3-Dihydroxy-2,3-dihydro-p-cumate + NAD+ <=> 2,3-Dihydroxy-p-cumate + NADH + H+ (R05240, EC 1.3.1.58). Catalysed by 2,3-dihydroxy-2,3-dihydro-p-cumate dehydrogenase: CWS35_25075.
* 2,3-Dihydroxy-p-cumate <=> 2-Hydroxy-3-carboxy-6-oxo-7-methylocta-2,4-dienoate. 2,3-Dihydroxy-p-cumate + Oxygen <=> 2-Hydroxy-3-carboxy-6-oxo-7-methylocta-2,4-dienoate (R05248, EC 1.13.11.-). Catalysed by 2,3-dihydroxy-p-cumate/2,3-dihydroxybenzoate 3,4-dioxygenase: CWS35_25090, CWS35_25095.
* 3-Oxopropanoate <=> Acetyl-CoA. 3-Oxopropanoate + CoA + NAD+ <=> Acetyl-CoA + CO2 + NADH + H+ (R00705, EC 1.2.1.18, 1.2.1.27). Catalysed by malonate-semialdehyde dehydrogenase (acetylating) / methylmalonate-semialdehyde dehydrogenase: mmsA (CWS35_27715).
* 3-Oxopropanoate <=> Acetyl-CoA. 3-Oxopropanoate + CoA + NADP+ <=> Acetyl-CoA + CO2 + NADPH + H+ (R00706, EC 1.2.1.18). Catalysed by malonate-semialdehyde dehydrogenase (acetylating) / methylmalonate-semialdehyde dehydrogenase: mmsA.
* Oxaloacetate <=> Phosphoenolpyruvate. ATP + Oxaloacetate <=> ADP + Phosphoenolpyruvate + CO2 (R00341, EC 4.1.1.49). Catalysed by phosphoenolpyruvate carboxykinase (ATP): CWS35_09915.
* Phthalate <=> cis-4,5-Dihydroxycyclohexa-1(6),2-diene-1,2-dicarboxylate. Phthalate + Oxygen + NADH + H+ <=> cis-4,5-Dihydroxycyclohexa-1(6),2-diene-1,2-dicarboxylate + NAD+ (R03630, EC 1.14.12.7). Catalysed by phthalate 4,5-dioxygenase: CWS35_04530, CWS35_19800.
* Methanol <=> Formaldehyde. Methanol + 2 Ferricytochrome cL <=> Formaldehyde + 2 Ferrocytochrome cL + 2 H+ (R01146, EC 1.1.2.10, 1.1.2.7). Catalysed by methanol dehydrogenase (cytochrome c) subunit 1: CWS35_16220; methanol dehydrogenase (cytochrome c) subunit 2: CWS35_16235; lanthanide-dependent methanol dehydrogenase: CWS35_32595.
* Thiosulfate <=> Tetrathionate. 2 Thiosulfate + 2 Ferricytochrome c <=> Tetrathionate + 2 Ferrocytochrome c (R00029, EC 1.8.2.2). Catalysed by thiosulfate dehydrogenase: CWS35_37720, CWS35_37865, CWS35_38180.
* Thiosulfate <=> Sulfate. Thiosulfate + 5 H2O + 8 Ferricytochrome c <=> 2 Sulfate + 8 Ferrocytochrome c + 10 H+ (R10151). Catalysed by L-cysteine S-thiosulfotransferase: soxA (CWS35_09090), soxA (CWS35_16995); L-cysteine S-thiosulfotransferase: soxX (CWS35_09105), soxX (CWS35_17010); S-sulfosulfanyl-L-cysteine sulfohydrolase: soxB (CWS35_09080), CWS35_37710, soxB (CWS35_37800), CWS35_37875; sulfane dehydrogenase subunit SoxC: soxC (CWS35_28110); sulfur-oxidizing protein SoxY: soxY (CWS35_09100), CWS35_17005, CWS35_30485, CWS35_32685; sulfur-oxidizing protein SoxZ: soxZ (CWS35_09095), soxZ (CWS35_17000); S-disulfanyl-L-cysteine oxidoreductase SoxD: CWS35_28105.
* Salicylate <=> 2,5-Dihydroxybenzoate. Salicylate + NADH + Oxygen + H+ <=> 2,5-Dihydroxybenzoate + NAD+ + H2O (R07709, EC 1.14.13.172). Catalysed by naphthalene 1,2-dioxygenase ferredoxin component: CWS35_34855.
* Salicylate <=> 2,5-Dihydroxybenzoate. Salicylate + NADPH + Oxygen + H+ <=> 2,5-Dihydroxybenzoate + NADP+ + H2O (R07710, EC 1.14.13.172). Catalysed by naphthalene 1,2-dioxygenase ferredoxin component: CWS35_34855.
* Hydrogen sulfide <=> Sulfur. Hydrogen sulfide + 2 Ferricytochrome c <=> Sulfur + 2 Ferrocytochrome c + 2 H+ (R09499, EC 1.8.2.3). Catalysed by sulfide dehydrogenase [flavocytochrome c] flavoprotein chain: CWS35_17015.
* Acetaldehyde <=> Acetate. Acetaldehyde + NAD+ + H2O <=> Acetate + NADH + H+ (R00710, EC 1.2.1.3). Catalysed by aldehyde dehydrogenase (NAD+): CWS35_00735, CWS35_17270, CWS35_17355, CWS35_29170.
* Acetate <=> Acetyl-CoA. ATP + Acetate + CoA <=> ADP + Acetyl-CoA + Orthophosphate (R00229, EC 6.2.1.13). Catalysed by acetate---CoA ligase (ADP-forming): CWS35_03915, CWS35_08590.
* Acetaldehyde <=> Acetate. Acetaldehyde + NADP+ + H2O <=> Acetate + NADPH + H+ (R00711, EC 1.2.1.-). Catalysed by aldehyde dehydrogenase: CWS35_30175.
* Glycolate <=> Glyoxylate. Glycolate + NADP+ <=> Glyoxylate + NADPH + H+ (R00465, EC 1.1.1.79). Catalysed by glyoxylate/hydroxypyruvate reductase: CWS35_11415.
* Glycolate <=> Glyoxylate. Glycolate + Oxygen <=> Glyoxylate + Hydrogen peroxide (R00475, EC 1.1.3.15). Catalysed by glycolate dehydrogenase FAD-linked subunit: CWS35_00385; glycolate dehydrogenase FAD-binding subunit: CWS35_00360; glycolate dehydrogenase iron-sulfur subunit: CWS35_00355.
* Glycolate <=> Glyoxylate. Glycolate + Acceptor <=> Glyoxylate + Reduced acceptor (R00476, EC 1.1.99.14). Catalysed by glycolate dehydrogenase FAD-linked subunit: CWS35_00385; glycolate dehydrogenase FAD-binding subunit: CWS35_00360; glycolate dehydrogenase iron-sulfur subunit: CWS35_00355.
* Glycolate <=> Glyoxylate. Glycolate + NAD+ <=> Glyoxylate + NADH + H+ (R00717, EC 1.1.1.26). Catalysed by glyoxylate reductase: CWS35_05470.
* Fumarate + Acetoacetate <=> 4-Fumarylacetoacetate. Acetoacetate + Fumarate <=> 4-Fumarylacetoacetate + H2O (R01364, EC 3.7.1.2). Catalysed by fumarylacetoacetase: fahA (CWS35_07745).
* (S)-Malate <=> Glyoxylate. (S)-Malate + CoA <=> Acetyl-CoA + H2O + Glyoxylate (R00472, EC 2.3.3.9). Catalysed by malate synthase: CWS35_01975.
* Pyruvate <=> Phosphoenolpyruvate. ATP + Pyruvate <=> ADP + Phosphoenolpyruvate (R00200, EC 2.7.1.40). Catalysed by pyruvate kinase: pyk (CWS35_12045).
* Phosphonoacetaldehyde <=> Phosphonoacetate. Phosphonoacetaldehyde + NAD+ + H2O <=> Phosphonoacetate + NADH + H+ (R04251, EC 1.2.1.-). Catalysed by phosphonoacetaldehyde dehydrogenase: phnY (CWS35_21305).
* Phosphonoacetate <=> Acetate. Phosphonoacetate + H2O <=> Acetate + Orthophosphate (R00318, EC 3.11.1.2). Catalysed by phosphonoacetate hydrolase: phnA (CWS35_18315), phnA (CWS35_21300).
* Phosphoenolpyruvate <=> Enolpyruvoyl-2-diphospho-5'-guanosine. Phosphoenolpyruvate + GTP <=> Enolpyruvoyl-2-diphospho-5'-guanosine + Diphosphate (R12646, EC 2.7.7.105). Catalysed by 2-phospho-L-lactate/phosphoenolpyruvate guanylyltransferase: cofC.
* Enolpyruvoyl-2-diphospho-5'-guanosine + 7,8-Didemethyl-8-hydroxy-5-deazariboflavin <=> Dehydro coenzyme F420-0. Enolpyruvoyl-2-diphospho-5'-guanosine + 7,8-Didemethyl-8-hydroxy-5-deazariboflavin <=> GMP + Dehydro coenzyme F420-0 (R12648, EC 2.7.8.28). Catalysed by LPPG:FO 2-phospho-L-lactate transferase: CWS35_20190.
* Pyruvate <=> Acetyl-CoA. Pyruvate + CoA + NAD+ <=> Acetyl-CoA + CO2 + NADH + H+ (R00209, EC 1.2.1.104). Catalysed by pyruvate dehydrogenase E1 component subunit alpha: pdhA (CWS35_25575); pyruvate dehydrogenase E1 component subunit beta: CWS35_25570; pyruvate dehydrogenase E1 component: CWS35_17350; dihydrolipoyl dehydrogenase: CWS35_07190, lpdA (CWS35_25555); pyruvate dehydrogenase E2 component (dihydrolipoyllysine-residue acetyltransferase): CWS35_25560.
* Pyruvate + Succinate semialdehyde <=> 2,4-Dihydroxyhept-2-enedioate. Succinate semialdehyde + Pyruvate <=> 2,4-Dihydroxyhept-2-enedioate (R01647, EC 4.1.2.52). Catalysed by 4-hydroxy-2-oxoheptanedioate aldolase: CWS35_18140, CWS35_30470.
* Succinate semialdehyde <=> Succinate. Succinate semialdehyde + NAD+ + H2O <=> Succinate + NADH + H+ (R00713, EC 1.2.1.16). Catalysed by succinate-semialdehyde dehydrogenase / glutarate-semialdehyde dehydrogenase: gabD, CWS35_17255.
* Succinate semialdehyde <=> Succinate. Succinate semialdehyde + NADP+ + H2O <=> Succinate + NADPH + H+ (R00714, EC 1.2.1.16, 1.2.1.79). Catalysed by succinate-semialdehyde dehydrogenase / glutarate-semialdehyde dehydrogenase: gabD, CWS35_17255.
* (S)-3-Hydroxybutanoyl-CoA <=> Acetoacetyl-CoA. (S)-3-Hydroxybutanoyl-CoA + NADP+ <=> Acetoacetyl-CoA + NADPH + H+ (R01976, EC 1.1.1.157). Catalysed by 3-hydroxybutyryl-CoA dehydrogenase: CWS35_01460, CWS35_24080.
* 4-Methylcatechol <=> 3-Methyl-cis,cis-hexadienedioate. 4-Methylcatechol + Oxygen <=> 3-Methyl-cis,cis-hexadienedioate (R05299, EC 1.13.11.1). Catalysed by catechol 1,2-dioxygenase: CWS35_15755, CWS35_28635, CWS35_36390.
* 3-Methyl-cis,cis-hexadienedioate <=> 3-Methylmuconolactone (R09229, EC 5.5.1.1). Catalysed by muconate cycloisomerase: CWS35_28640.
* Adipyl-CoA <=> 5-Carboxy-2-pentenoyl-CoA. Adipyl-CoA + FAD <=> 5-Carboxy-2-pentenoyl-CoA + FADH2 (R06943, EC 1.3.99.-). Catalysed by acyl-CoA dehydrogenase: CWS35_11865.
* L-Glutamate <=> L-Glutamine. 2 L-Glutamate + NADP+ <=> L-Glutamine + 2-Oxoglutarate + NADPH + H+ (R00114, EC 1.4.1.13). Catalysed by glutamate synthase (NADPH) large chain: CWS35_01120; glutamate synthase (NADPH) small chain: gltD.
* 2-Oxoglutarate <=> Succinyl-CoA. 2-Oxoglutarate + CoA + NAD+ <=> Succinyl-CoA + CO2 + NADH + H+ (R08549, EC 1.2.1.105). Catalysed by 2-oxoglutarate dehydrogenase E1 component: sucA (CWS35_07175); dihydrolipoyl dehydrogenase: CWS35_07190, lpdA; 2-oxoglutarate dehydrogenase E2 component (dihydrolipoamide succinyltransferase): CWS35_07180.
* L-Glutamate <=> L-Glutamyl-tRNA(Glu). tRNA(Glu) + L-Glutamate + ATP <=> L-Glutamyl-tRNA(Glu) + Diphosphate + AMP (R05578, EC 6.1.1.17). Catalysed by glutamyl-tRNA synthetase: CWS35_25810.
* (S)-4-Amino-5-oxopentanoate <=> 5-Aminolevulinate. 5-Aminolevulinate <=> (S)-4-Amino-5-oxopentanoate (R02272, EC 5.4.3.8). Catalysed by glutamate-1-semialdehyde 2,1-aminomutase: CWS35_19995, CWS35_33805.
* 5-Aminolevulinate <=> Porphobilinogen. 2 5-Aminolevulinate <=> Porphobilinogen + 2 H2O (R00036, EC 4.2.1.24). Catalysed by porphobilinogen synthase: CWS35_26745.
* Porphobilinogen <=> Hydroxymethylbilane. 4 Porphobilinogen + H2O <=> Hydroxymethylbilane + 4 Ammonia (R00084, EC 2.5.1.61). Catalysed by hydroxymethylbilane synthase: CWS35_15130.
* Hydroxymethylbilane <=> Uroporphyrinogen III. Hydroxymethylbilane <=> Uroporphyrinogen III + H2O (R03165, EC 4.2.1.75). Catalysed by uroporphyrinogen-III synthase: CWS35_06580, CWS35_31685.
* Uroporphyrinogen III <=> Precorrin 2. 2 S-Adenosyl-L-methionine + Uroporphyrinogen III <=> 2 S-Adenosyl-L-homocysteine + Precorrin 2 (R03194, EC 2.1.1.107). Catalysed by uroporphyrin-III C-methyltransferase / precorrin-2 dehydrogenase / sirohydrochlorin ferrochelatase: cobA (CWS35_01950); uroporphyrin-III C-methyltransferase: cobA (CWS35_19650).
* Precorrin 2 <=> Sirohydrochlorin. Precorrin 2 + NAD+ <=> Sirohydrochlorin + NADH + H+ (R03947, EC 1.3.1.76). Catalysed by uroporphyrin-III C-methyltransferase / precorrin-2 dehydrogenase / sirohydrochlorin ferrochelatase: cobA.
* Isocitrate <=> Glyoxylate. Isocitrate <=> Succinate + Glyoxylate (R00479, EC 4.1.3.1). Catalysed by isocitrate/methylisocitrate lyase: CWS35_14815.
* 3-Phospho-D-glycerate <=> 3-Phosphonooxypyruvate. 3-Phospho-D-glycerate + NAD+ <=> 3-Phosphonooxypyruvate + NADH + H+ (R01513, EC 1.1.1.95). Catalysed by D-3-phosphoglycerate dehydrogenase / 2-oxoglutarate reductase: CWS35_12590, CWS35_12715, CWS35_13875, CWS35_17825, CWS35_19310, CWS35_24460, CWS35_33315, CWS35_34695.
* D-Ribose 5-phosphate <=> 5-Phospho-alpha-D-ribose 1-diphosphate. ATP + D-Ribose 5-phosphate <=> AMP + 5-Phospho-alpha-D-ribose 1-diphosphate (R01049, EC 2.7.6.1). Catalysed by ribose-phosphate pyrophosphokinase: CWS35_36920.
* D-Lysine <=> 6-Amino-2-oxohexanoate. D-Lysine + 2-Oxo acid <=> 6-Amino-2-oxohexanoate + D-Amino acid (R02851, EC 2.6.1.21). Catalysed by D-alanine transaminase: CWS35_00630.
* L-Serine <=> O-Acetyl-L-serine. L-Serine + Acetyl-CoA <=> O-Acetyl-L-serine + CoA (R00586, EC 2.3.1.30). Catalysed by serine O-acetyltransferase: CWS35_11535, CWS35_13070, cysE (CWS35_29910).
* Hydrogen sulfide + O-Acetyl-L-serine <=> Acetate + L-Cysteine. O-Acetyl-L-serine + Hydrogen sulfide <=> L-Cysteine + Acetate (R00897, EC 2.5.1.47). Catalysed by cysteine synthase: CWS35_20205, cysK (CWS35_24025), CWS35_25345, CWS35_33880.
* L-Serine <=> 5,10-Methylenetetrahydromethanopterin. L-Serine + 5,6,7,8-Tetrahydromethanopterin <=> 5,10-Methylenetetrahydromethanopterin + Glycine + H2O (R09099, EC 2.1.2.1). Catalysed by glycine hydroxymethyltransferase: glyA.
* 2-Phospho-D-glycerate <=> 3-Phospho-D-glycerate (R01518, EC 5.4.2.11). Catalysed by 2,3-bisphosphoglycerate-dependent phosphoglycerate mutase: CWS35_05945, CWS35_38030.
* alpha-D-Glucose 6-phosphate <=> beta-D-Fructose 6-phosphate (R02740, EC 5.3.1.9). Catalysed by transaldolase / glucose-6-phosphate isomerase: tal.
* Toluate <=> cis-1,2-Dihydroxy-4-methylcyclohexa-3,5-diene-1-carboxylate. Toluate + Oxygen + NADPH + H+ <=> cis-1,2-Dihydroxy-4-methylcyclohexa-3,5-diene-1-carboxylate + NADP+ (R05291, EC 1.14.12.-). Catalysed by benzoate/toluate 1,2-dioxygenase subunit alpha: CWS35_34845; benzoate/toluate 1,2-dioxygenase subunit beta: CWS35_34850.
* Homogentisate <=> 4-Maleylacetoacetate. Homogentisate + Oxygen <=> 4-Maleylacetoacetate (R02519, EC 1.13.11.5). Catalysed by homogentisate 1,2-dioxygenase: CWS35_07740.
* 4-Maleylacetoacetate <=> 4-Fumarylacetoacetate (R03181, EC 5.2.1.2). Catalysed by maleylacetoacetate isomerase: maiA (CWS35_02345), maiA (CWS35_03705).
* Benzene-1,2,4-triol <=> 2-Maleylacetate. Benzene-1,2,4-triol + Oxygen <=> 2-Maleylacetate (R03891, EC 1.13.11.37). Catalysed by hydroxyquinol 1,2-dioxygenase: CWS35_17195, CWS35_17620.
* Benzene-1,2,4-triol <=> 3-Hydroxy-cis,cis-muconate. Benzene-1,2,4-triol + Oxygen <=> 3-Hydroxy-cis,cis-muconate (R04061, EC 1.13.11.37). Catalysed by hydroxyquinol 1,2-dioxygenase: CWS35_17195, CWS35_17620.
* 2,5-Dihydroxybenzoate <=> Maleylpyruvate. 2,5-Dihydroxybenzoate + Oxygen <=> Maleylpyruvate (R02656, EC 1.13.11.4). Catalysed by gentisate 1,2-dioxygenase: gtdA (CWS35_03710).
* 3-Fumarylpyruvate <=> Fumarate + Pyruvate. 3-Fumarylpyruvate + H2O <=> Fumarate + Pyruvate (R01085, EC 3.7.1.20). Catalysed by fumarylpyruvate hydrolase: CWS35_23860, CWS35_31570.
* 3,4-Dihydroxybenzoate <=> 3-Carboxy-cis,cis-muconate. 3,4-Dihydroxybenzoate + Oxygen <=> 3-Carboxy-cis,cis-muconate (R01631, EC 1.13.11.3). Catalysed by protocatechuate 3,4-dioxygenase, alpha subunit: pcaG (CWS35_04595), pcaG (CWS35_38420); protocatechuate 3,4-dioxygenase, beta subunit: pcaH (CWS35_04600), pcaH (CWS35_38415).
* Formate <=> CO2. Formate + NAD+ <=> H+ + CO2 + NADH (R00519, EC 1.17.1.9). Catalysed by formate dehydrogenase major subunit: CWS35_19090, CWS35_21370; formate dehydrogenase iron-sulfur subunit: CWS35_19095; formate dehydrogenase subunit delta: CWS35_19080; formate dehydrogenase subunit gamma: CWS35_19100; formate dehydrogenase beta subunit: CWS35_21365.
* 4-Hydroxybenzoate <=> 3,4-Dihydroxybenzoate. 4-Hydroxybenzoate + Oxygen + NADPH + H+ <=> 3,4-Dihydroxybenzoate + NADP+ + H2O (R01298, EC 1.14.13.2). Catalysed by p-hydroxybenzoate 3-monooxygenase: pobA (CWS35_03005), CWS35_38425.
* 4-Hydroxybenzoate <=> 4-Hydroxybenzoyl-CoA. ATP + 4-Hydroxybenzoate + CoA <=> AMP + Diphosphate + 4-Hydroxybenzoyl-CoA (R01300, EC 6.2.1.27). Catalysed by 4-hydroxybenzoate-CoA ligase: CWS35_10155.
* Benzoyl-CoA <=> 2,3-Epoxy-2,3-dihydrobenzoyl-CoA. Benzoyl-CoA + NADPH + H+ + Oxygen <=> 2,3-Epoxy-2,3-dihydrobenzoyl-CoA + NADP+ + H2O (R09555, EC 1.14.13.208). Catalysed by benzoyl-CoA 2,3-epoxidase subunit B: boxB (CWS35_10185).
* 4-Hydroxybenzoate <=> 4-Hydroxybenzoyl-CoA. 4-Hydroxybenzoyl-CoA + H2O <=> 4-Hydroxybenzoate + CoA (R01301, EC 3.1.2.23). Catalysed by 4-hydroxybenzoyl-CoA thioesterase: CWS35_02965.
* Benzoate <=> Benzoyl-CoA. ATP + Benzoate + CoA <=> AMP + Diphosphate + Benzoyl-CoA (R01422, EC 6.2.1.25). Catalysed by 4-hydroxybenzoate-CoA ligase: CWS35_10155.
* 2,3-Dihydroxybenzoate <=> Catechol. 2,3-Dihydroxybenzoate <=> Catechol + CO2 (R00821, EC 4.1.1.46). Catalysed by 2,3-dihydroxybenzoate decarboxylase: CWS35_28880.
* 2,3-Dihydroxybenzoate <=> 3-Carboxy-2-hydroxymuconate semialdehyde. 2,3-Dihydroxybenzoate + Oxygen <=> 3-Carboxy-2-hydroxymuconate semialdehyde (R01507, EC 1.13.11.14). Catalysed by 2,3-dihydroxy-p-cumate/2,3-dihydroxybenzoate 3,4-dioxygenase: CWS35_25090, CWS35_25095.
* 3-Hydroxybenzoate <=> 2,5-Dihydroxybenzoate. 3-Hydroxybenzoate + Oxygen + NADH + H+ <=> 2,5-Dihydroxybenzoate + NAD+ + H2O (R02589, EC 1.14.13.24). Catalysed by 3-hydroxybenzoate 6-monooxygenase: CWS35_03695, CWS35_17225.
* Benzoate <=> (1R,6S)-1,6-Dihydroxycyclohexa-2,4-diene-1-carboxylate. Benzoate + NADPH + H+ + Oxygen <=> (1R,6S)-1,6-Dihydroxycyclohexa-2,4-diene-1-carboxylate + NADP+ (R05622, EC 1.14.12.10). Catalysed by benzoate/toluate 1,2-dioxygenase subunit alpha: CWS35_34845; benzoate/toluate 1,2-dioxygenase subunit beta: CWS35_34850.
* 2,3-Dihydroxytoluene <=> 2-Hydroxy-6-keto-2,4-heptadienoate. 2,3-Dihydroxytoluene + Oxygen <=> 2-Hydroxy-6-keto-2,4-heptadienoate (R04089, EC 1.13.11.2). Catalysed by catechol 2,3-dioxygenase: CWS35_09135.
* 6-Hydroxynicotinate <=> 6-Oxo-1,4,5,6-tetrahydronicotinate. 6-Hydroxynicotinate + Reduced ferredoxin <=> 6-Oxo-1,4,5,6-tetrahydronicotinate + Oxidized ferredoxin (R03164, EC 1.3.7.1). Catalysed by 6-hydroxynicotinate reductase: CWS35_16945.
* 6-Oxo-1,4,5,6-tetrahydronicotinate <=> 2-Formylglutarate. 6-Oxo-1,4,5,6-tetrahydronicotinate + 2 H2O <=> 2-Formylglutarate + Ammonia (R07984, EC 3.5.2.18). Catalysed by enamidase: CWS35_16985.
* Formaldehyde <=> S-(Hydroxymethyl)glutathione. Glutathione + Formaldehyde <=> S-(Hydroxymethyl)glutathione (R06982, EC 4.4.1.22). Catalysed by S-(hydroxymethyl)glutathione synthase: gfa (CWS35_16195), gfa (CWS35_32580).
* S-(Hydroxymethyl)glutathione <=> S-Formylglutathione. S-(Hydroxymethyl)glutathione + NAD+ <=> S-Formylglutathione + NADH + H+ (R06983, EC 1.1.1.284). Catalysed by S-(hydroxymethyl)glutathione dehydrogenase / alcohol dehydrogenase: CWS35_03220, CWS35_16200, CWS35_19250, CWS35_32585.
* S-Formylglutathione <=> Formate. S-Formylglutathione + H2O <=> Formate + Glutathione (R00527, EC 3.1.2.12). Catalysed by S-formylglutathione hydrolase: fghA (CWS35_32625).
* D-Gluconic acid <=> 6-Phospho-D-gluconate. ATP + D-Gluconic acid <=> ADP + 6-Phospho-D-gluconate (R01737, EC 2.7.1.12). Catalysed by gluconokinase: CWS35_34430.
* D-Gluconic acid <=> 2-Keto-D-gluconic acid. D-Gluconic acid + FAD <=> 2-Keto-D-gluconic acid + FADH2 (R01741, EC 1.1.99.3). Catalysed by gluconate 2-dehydrogenase alpha chain: CWS35_16900; gluconate 2-dehydrogenase gamma chain: CWS35_16895.
* 2-Dehydro-3-deoxy-D-gluconate <=> (4S)-4,6-Dihydroxy-2,5-dioxohexanoate. 2-Dehydro-3-deoxy-D-gluconate + NAD+ <=> (4S)-4,6-Dihydroxy-2,5-dioxohexanoate + NADH + H+ (R01542, EC 1.1.1.127). Catalysed by 2-dehydro-3-deoxy-D-gluconate 5-dehydrogenase: CWS35_23305.
* L-Aspartate 4-semialdehyde <=> (2S,4S)-4-Hydroxy-2,3,4,5-tetrahydrodipicolinate. L-Aspartate 4-semialdehyde + Pyruvate <=> (2S,4S)-4-Hydroxy-2,3,4,5-tetrahydrodipicolinate + H2O (R10147, EC 4.3.3.7). Catalysed by 4-hydroxy-tetrahydrodipicolinate synthase: CWS35_20965, CWS35_23435, CWS35_26900, dapA (CWS35_34550), CWS35_35560, CWS35_36845.
* 2-Oxohept-3-enedioate <=> 2,4-Dihydroxyhept-2-enedioate. 2-Oxohept-3-enedioate + H2O <=> 2,4-Dihydroxyhept-2-enedioate (R04132, EC 4.2.1.-). Catalysed by 2-oxo-hept-3-ene-1,7-dioate hydratase: hpaH (CWS35_18100).
* Pimeloyl-CoA <=> 6-Carboxyhex-2-enoyl-CoA. Pimeloyl-CoA + NAD+ <=> 6-Carboxyhex-2-enoyl-CoA + NADH + H+ (R05311, EC 1.3.1.62). Catalysed by pimeloyl-CoA dehydrogenase large subunit: pimC (CWS35_02865); pimeloyl-CoA dehydrogenase small subunit: pimD (CWS35_02860).
* 3-Hydroxypimeloyl-CoA <=> 3-Oxopimeloyl-CoA. 3-Hydroxypimeloyl-CoA + NAD+ <=> 3-Oxopimeloyl-CoA + NADH + H+ (R05305, EC 1.1.1.35). Catalysed by 3-hydroxyacyl-CoA dehydrogenase / enoyl-CoA hydratase / 3-hydroxybutyryl-CoA epimerase: CWS35_02520, CWS35_14015, CWS35_24950; 3-hydroxyacyl-CoA dehydrogenase: CWS35_02880.
* 3-Oxopimeloyl-CoA <=> Glutaryl-CoA. 3-Oxopimeloyl-CoA + CoA <=> Glutaryl-CoA + Acetyl-CoA (R05586, EC 2.3.1.16). Catalysed by acetyl-CoA acyltransferase: CWS35_02870, CWS35_03180, CWS35_12620, CWS35_35910, CWS35_38495.
* Xanthine <=> Urate. Xanthine + NAD+ + H2O <=> Urate + NADH + H+ (R02103, EC 1.17.1.4). Catalysed by xanthine dehydrogenase YagR molybdenum-binding subunit: CWS35_15490, CWS35_34935; xanthine dehydrogenase YagS FAD-binding subunit: CWS35_15485, CWS35_34940, CWS35_36730; xanthine dehydrogenase YagT iron-sulfur-binding subunit: CWS35_15480, CWS35_34945.
* (S)-Allantoin <=> Allantoate. (S)-Allantoin + H2O <=> Allantoate (R02425, EC 3.5.2.5). Catalysed by allantoinase: CWS35_16610.
* Urea <=> HCO3- + Ammonia. Urea + 2 H2O <=> HCO3- + 2 Ammonia (R13420, EC 3.5.1.5). Catalysed by urease subunit alpha: ureC (CWS35_02130); urease subunit beta: CWS35_02145; urease subunit gamma: CWS35_02150.
* Ammonia <=> L-Glutamine. ATP + L-Glutamate + Ammonia <=> ADP + Orthophosphate + L-Glutamine (R00253, EC 6.3.1.2). Catalysed by glutamine synthetase: CWS35_10135, CWS35_22640, glnA (CWS35_26315).
* Allantoate <=> (S)-Ureidoglycine. Allantoate + H2O <=> (S)-Ureidoglycine + Ammonia + CO2 (R02423, EC 3.5.3.9). Catalysed by allantoate deiminase: CWS35_16640.
* (S)-Allantoin <=> (R)(-)-Allantoin (R03925, EC 5.1.99.3). Catalysed by allantoin racemase: CWS35_03760, CWS35_21330.
* Acrylic acid <=> Propenoyl-CoA. Acetyl-CoA + Acrylic acid <=> Acetate + Propenoyl-CoA (R05509, EC 2.8.3.12). Catalysed by glutaconate CoA-transferase, subunit A: CWS35_20130.
* Acrylic acid <=> Acrylamide. Acrylic acid + Ammonia <=> Acrylamide + H2O (R05551, EC 3.5.1.4). Catalysed by amidase: CWS35_03210, CWS35_04245, CWS35_15085, CWS35_15090, CWS35_15605, CWS35_17800, CWS35_19180, amiE (CWS35_19865), CWS35_24455, CWS35_28825, CWS35_30840, CWS35_34245.
* Acrylamide <=> Acrylonitrile. Acrylamide <=> Acrylonitrile + H2O (R05379, EC 4.2.1.84). Catalysed by nitrile hydratase subunit alpha: nthA (CWS35_25115); nitrile hydratase subunit beta: nthB (CWS35_25120).
* Sulfite <=> Sulfate. Sulfite + H2O + 2 Ferricytochrome c <=> Sulfate + 2 Ferrocytochrome c + 2 H+ (R00528, EC 1.8.2.1). Catalysed by sulfite dehydrogenase (cytochrome) subunit B: CWS35_35455, CWS35_38110; sulfite dehydrogenase (cytochrome) subunit A: CWS35_35450, CWS35_38115.
* O-Succinyl-L-homoserine + Hydrogen sulfide <=> L-Homocysteine + Succinate (R01288, EC 2.5.1.-). Catalysed by O-succinylhomoserine sulfhydrylase: CWS35_02850.
* Hydrogen sulfide <=> Polysulfide. n Hydrogen sulfide + n Quinone <=> Polysulfide + n Hydroquinone (R10152, EC 1.8.5.4). Catalysed by sulfide:quinone oxidoreductase: CWS35_37615.
* 3-Oxoadipate <=> 2-Maleylacetate. 3-Oxoadipate + NAD+ <=> 2-Maleylacetate + NADH + H+ (R02988, EC 1.3.1.32). Catalysed by maleylacetate reductase: CWS35_08925, CWS35_35590, CWS35_35895, CWS35_38385.
* 3-Oxoadipate <=> 2-Maleylacetate. 3-Oxoadipate + NADP+ <=> 2-Maleylacetate + NADPH + H+ (R02989, EC 1.3.1.32). Catalysed by maleylacetate reductase: CWS35_08925, CWS35_35590, CWS35_35895, CWS35_38385.
* Methanethiol <=> Dimethyl sulfide. S-Adenosyl-L-methionine + Methanethiol <=> S-Adenosyl-L-homocysteine + Dimethyl sulfide (R11546, EC 2.1.1.334). Catalysed by methanethiol S-methyltransferase: CWS35_33705.
* Anthranilate <=> Anthraniloyl-CoA. ATP + Anthranilate + CoA <=> AMP + Diphosphate + Anthraniloyl-CoA (R00982, EC 6.2.1.32). Catalysed by 2-aminobenzoate-CoA ligase: CWS35_19425.
* Anthraniloyl-CoA <=> 2-Amino-5-oxocyclohex-1-enecarbonyl-CoA. Anthraniloyl-CoA + Oxygen + 2 NADH + 2 H+ <=> 2-Amino-5-oxocyclohex-1-enecarbonyl-CoA + H2O + 2 NAD+ (R03998, EC 1.14.13.40). Catalysed by anthraniloyl-CoA monooxygenase: CWS35_19380.
* Anthraniloyl-CoA <=> 2-Amino-5-oxocyclohex-1-enecarbonyl-CoA. Anthraniloyl-CoA + Oxygen + 2 NADPH + 2 H+ <=> 2-Amino-5-oxocyclohex-1-enecarbonyl-CoA + H2O + 2 NADP+ (R03999, EC 1.14.13.40). Catalysed by anthraniloyl-CoA monooxygenase: CWS35_19380.
* Thiosulfate <=> Sulfite. Thiosulfate + Cyanide ion <=> Sulfite + Thiocyanate (R01931, EC 2.8.1.1). Catalysed by thiosulfate/3-mercaptopyruvate sulfurtransferase: CWS35_04545, CWS35_14610, CWS35_30695.
* D-Glucose 1-phosphate <=> UDP-glucose. UTP + D-Glucose 1-phosphate <=> Diphosphate + UDP-glucose (R00289, EC 2.7.7.9). Catalysed by UTP--glucose-1-phosphate uridylyltransferase: galU (CWS35_01820).
* UDP-glucose <=> UDP-glucuronate. UDP-glucose + H2O + 2 NAD+ <=> UDP-glucuronate + 2 NADH + 2 H+ (R00286, EC 1.1.1.22). Catalysed by UDPglucose 6-dehydrogenase: CWS35_18955.
* O-Phospho-L-serine <=> L-Serine. O-Phospho-L-serine + H2O <=> L-Serine + Orthophosphate (R00582, EC 3.1.3.3). Catalysed by phosphoserine phosphatase: serB (CWS35_33170).
* Ethanol <=> Acetaldehyde. Ethanol + NAD+ <=> Acetaldehyde + NADH + H+ (R00754, EC 1.1.1.1). Catalysed by S-(hydroxymethyl)glutathione dehydrogenase / alcohol dehydrogenase: CWS35_03220, CWS35_16200, CWS35_19250, CWS35_32585; alcohol dehydrogenase, propanol-preferring: CWS35_22285.
* D-Fructose 1-phosphate <=> Glycerone phosphate. D-Fructose 1-phosphate <=> Glycerone phosphate + D-Glyceraldehyde (R02568, EC 4.1.2.13). Catalysed by fructose-bisphosphate aldolase, class I: CWS35_11290; fructose-bisphosphate aldolase, class II: CWS35_11295, CWS35_19470.
* D-Glucose 1-phosphate <=> alpha-D-Glucose. D-Glucose 1-phosphate + H2O <=> alpha-D-Glucose + Orthophosphate (R00947, EC 3.1.3.10). Catalysed by glucose-1-phosphatase: CWS35_25770.
* alpha-D-Glucose <=> beta-D-Glucose (R01602, EC 5.1.3.3). Catalysed by aldose 1-epimerase: CWS35_13660.
* beta-D-Glucose <=> D-Glucono-1,5-lactone. beta-D-Glucose + NAD+ <=> D-Glucono-1,5-lactone + NADH + H+ (R01520, EC 1.1.1.47). Catalysed by glucose 1-dehydrogenase: CWS35_13685.
* D-Glucono-1,5-lactone <=> D-Gluconic acid. D-Glucono-1,5-lactone + H2O <=> D-Gluconic acid (R01519, EC 3.1.1.17). Catalysed by gluconolactonase: CWS35_13300, CWS35_14000, CWS35_14560, CWS35_17220, CWS35_17360, CWS35_18005.
* beta-D-Glucose <=> D-Glucono-1,5-lactone. beta-D-Glucose + NADP+ <=> D-Glucono-1,5-lactone + NADPH + H+ (R01521, EC 1.1.1.47). Catalysed by glucose 1-dehydrogenase: CWS35_13685.
* beta-D-Glucose <=> beta-D-Glucose 6-phosphate. Polyphosphate + beta-D-Glucose <=> Polyphosphate + beta-D-Glucose 6-phosphate (R02187, EC 2.7.1.63). Catalysed by polyphosphate glucokinase: CWS35_22860.
* alpha-D-Glucose <=> alpha-D-Glucose 6-phosphate. Polyphosphate + alpha-D-Glucose <=> Polyphosphate + alpha-D-Glucose 6-phosphate (R02189, EC 2.7.1.63). Catalysed by polyphosphate glucokinase: CWS35_22860.
* D-Glucose 1-phosphate <=> alpha-D-Glucose 6-phosphate (R00959, EC 5.4.2.2). Catalysed by phosphoglucomutase: CWS35_35570; phosphomannomutase / phosphoglucomutase: CWS35_09245.
* Butanoyl-CoA <=> Crotonoyl-CoA. Butanoyl-CoA + NAD+ <=> Crotonoyl-CoA + NADH + H+ (R01171, EC 1.3.1.44). Catalysed by enoyl-[acyl-carrier protein] reductase / trans-2-enoyl-CoA reductase (NAD+): CWS35_05445.
* 4-Methoxybenzoate <=> 4-Hydroxybenzoate. 4-Methoxybenzoate + Reduced acceptor + Oxygen <=> 4-Hydroxybenzoate + Formaldehyde + Acceptor + H2O (R01306, EC 1.14.99.15). Catalysed by 4-methoxybenzoate monooxygenase (O-demethylating): CWS35_02050.
* Benzoyl phosphate <=> Benzoate. Benzoyl phosphate + H2O <=> Benzoate + Orthophosphate (R01421, EC 3.6.1.7). Catalysed by acylphosphatase: CWS35_21200.
* Pyridoxamine <=> Pyridoxal. Pyridoxamine + H2O + Oxygen <=> Pyridoxal + Ammonia + Hydrogen peroxide (R01710, EC 1.4.3.5). Catalysed by pyridoxamine 5'-phosphate oxidase: pdxH (CWS35_15370).
* Pyridoxine <=> Pyridoxal. Pyridoxine + Oxygen <=> Pyridoxal + Hydrogen peroxide (R01711, EC 1.4.3.5). Catalysed by pyridoxamine 5'-phosphate oxidase: pdxH.
* L-Homoserine <=> O-Phospho-L-homoserine. ATP + L-Homoserine <=> ADP + O-Phospho-L-homoserine (R01771, EC 2.7.1.39). Catalysed by homoserine kinase type II: CWS35_10760.
* O-Phospho-L-homoserine <=> L-Threonine. O-Phospho-L-homoserine + H2O <=> L-Threonine + Orthophosphate (R01466, EC 4.2.3.1). Catalysed by threonine synthase: CWS35_07485, CWS35_10310, CWS35_25550.
* L-Threonine <=> Glycine. L-Threonine <=> Glycine + Acetaldehyde (R00751, EC 4.1.2.48). Catalysed by threonine aldolase: CWS35_30505.
* L-Homoserine <=> L-Aspartate 4-semialdehyde. L-Homoserine + NAD+ <=> L-Aspartate 4-semialdehyde + NADH + H+ (R01773, EC 1.1.1.3). Catalysed by homoserine dehydrogenase: CWS35_23380.
* L-Homoserine <=> L-Aspartate 4-semialdehyde. L-Homoserine + NADP+ <=> L-Aspartate 4-semialdehyde + NADPH + H+ (R01775, EC 1.1.1.3). Catalysed by homoserine dehydrogenase: CWS35_23380.
* L-Homoserine <=> O-Succinyl-L-homoserine. Succinyl-CoA + L-Homoserine <=> CoA + O-Succinyl-L-homoserine (R01777, EC 2.3.1.46). Catalysed by homoserine O-acetyltransferase/O-succinyltransferase: CWS35_05250, CWS35_08550, CWS35_11575, CWS35_12340, CWS35_14715, CWS35_19875; homoserine O-succinyltransferase/O-acetyltransferase: CWS35_04100.
* 3-Hydroxy-9,10-secoandrosta-1,3,5(10)-triene-9,17-dione <=> 3,4-Dihydroxy-9,10-secoandrosta-1,3,5(10)-triene-9,17-dione. 3-Hydroxy-9,10-secoandrosta-1,3,5(10)-triene-9,17-dione + Reduced FMN + Oxygen <=> 3,4-Dihydroxy-9,10-secoandrosta-1,3,5(10)-triene-9,17-dione + FMN + H2O (R09819, EC 1.14.14.12). Catalysed by 3-hydroxy-9,10-secoandrosta-1,3,5(10)-triene-9,17-dione monooxygenase: CWS35_32230.
* 2-Dehydro-3-deoxy-L-rhamnonate <=> 2,4-Diketo-3-deoxy-L-fuconate. 2-Dehydro-3-deoxy-L-rhamnonate + NAD+ <=> 2,4-Diketo-3-deoxy-L-fuconate + NADH + H+ (R11339, EC 1.1.1.401). Catalysed by 2-dehydro-3-deoxy-L-rhamnonate dehydrogenase (NAD+): CWS35_27950.
* 2,4-Diketo-3-deoxy-L-fuconate <=> (S)-Lactate. 2,4-Diketo-3-deoxy-L-fuconate + H2O <=> (S)-Lactate + Pyruvate (R10691, EC 3.7.1.26). Catalysed by 2,4-didehydro-3-deoxy-L-rhamnonate hydrolase: CWS35_11725.
* epsilon-Caprolactone <=> 6-Hydroxyhexanoic acid. epsilon-Caprolactone + H2O <=> 6-Hydroxyhexanoic acid (R03751, EC 3.1.1.17). Catalysed by gluconolactonase: CWS35_13300, CWS35_14000, CWS35_14560, CWS35_17220, CWS35_17360, CWS35_18005.
* 4-Hydroxyphenylacetate <=> 3,4-Dihydroxyphenylacetate. 4-Hydroxyphenylacetate + Oxygen + NADH + H+ <=> 3,4-Dihydroxyphenylacetate + NAD+ + H2O (R02698, EC 1.14.14.9). Catalysed by 4-hydroxyphenylacetate 3-monooxygenase: CWS35_28620.
* N-Succinyl-LL-2,6-diaminoheptanedioate <=> LL-2,6-Diaminoheptanedioate. N-Succinyl-LL-2,6-diaminoheptanedioate + H2O <=> Succinate + LL-2,6-Diaminoheptanedioate (R02734, EC 3.5.1.18). Catalysed by succinyl-diaminopimelate desuccinylase: CWS35_09325.
* LL-2,6-Diaminoheptanedioate <=> meso-2,6-Diaminoheptanedioate (R02735, EC 5.1.1.7). Catalysed by diaminopimelate epimerase: CWS35_07045.
* meso-2,6-Diaminoheptanedioate <=> L-Lysine. meso-2,6-Diaminoheptanedioate <=> L-Lysine + CO2 (R00451, EC 4.1.1.20). Catalysed by diaminopimelate decarboxylase: lysA (CWS35_01405).
* Vanillate <=> 3,4-Dihydroxybenzoate. Vanillate + Oxygen + NADH + H+ <=> 3,4-Dihydroxybenzoate + NAD+ + H2O + Formaldehyde (R05274, EC 1.14.13.82). Catalysed by vanillate monooxygenase: CWS35_13720; vanillate monooxygenase ferredoxin subunit: CWS35_13730.
* L-Fuculose 1-phosphate <=> (S)-Lactaldehyde + Glycerone phosphate. L-Fuculose 1-phosphate <=> Glycerone phosphate + (S)-Lactaldehyde (R02262, EC 4.1.2.17). Catalysed by L-fuculose-phosphate aldolase: CWS35_34690, CWS35_34800.
* 2-Carboxy-2,5-dihydro-5-oxofuran-2-acetate <=> 3-Carboxy-cis,cis-muconate (R03307, EC 5.5.1.2). Catalysed by 3-carboxy-cis,cis-muconate cycloisomerase: pcaB (CWS35_03455), CWS35_30350, CWS35_38430.

Name of this pathway: Microbial metabolism in diverse environments - Bradyrhizobium sp. SK17
KEGG pathway brk01120
